Pentose phosphate pathway in an organism or community that the file does not name
Subsystem of SRR9220699.asm1 (Gibbons-Lab/2021_microbiome_course_data), a genome-scale metabolic model of an organism or community that the file does not name. It holds 16 reactions and 22 genes.
The model file names no subsystems; reactions are grouped by the subsystem or pathway that their identifiers have in BiGG, VMH, KEGG or MetaCyc, so a group may be only a fragment of its pathway.

reaction | equation | compartment | EC | gene rule | PMID
2-dehydro-3-deoxy-phosphogluconate aldolase | 2-Dehydro-3-deoxy-D-gluconate 6-phosphate → Glyceraldehyde 3-phosphate + Pyruvate | cytosol | 4.1.2.14, 4.1.2.55 | k141_112_34 | -
Transaldolase | Glyceraldehyde 3-phosphate + Sedoheptulose 7-phosphate ⇌ D-Erythrose 4-phosphate + D-Fructose 6-phosphate | cytosol | 2.2.1.2 | k141_110_3 or k141_38_61 | -
Sedoheptulose 1,7-bisphosphate D-glyceraldehyde-3-phosphate-lyase | Sedoheptulose 1,7-bisphosphate ⇌ Dihydroxyacetone phosphate + D-Erythrose 4-phosphate | cytosol | 4.1.2.13 | k141_14_56 or k141_61_301 | -
Transketolase | D-Erythrose 4-phosphate + D-Xylulose 5-phosphate ⇌ D-Fructose 6-phosphate + Glyceraldehyde 3-phosphate | cytosol | 2.2.1.1 | k141_58_6 or k141_58_7 or k141_77_1 or k141_84_1 or (k141_58_6 and k141_58_7) | -
Transketolase | Alpha-D-Ribose 5-phosphate + D-Xylulose 5-phosphate ⇌ Glyceraldehyde 3-phosphate + Sedoheptulose 7-phosphate | cytosol | 2.2.1.1 | k141_58_6 or k141_58_7 or k141_77_1 or k141_84_1 or (k141_58_6 and k141_58_7) | -
Phosphofructokinase (s7p) | ATP + Sedoheptulose 7-phosphate → ADP + H+ + Sedoheptulose 1,7-bisphosphate | cytosol | 2.7.1.11 | k141_61_11 | -
Sedoheptulose-bisphosphatase | H2O + Sedoheptulose 1,7-bisphosphate → Phosphate + Sedoheptulose 7-phosphate | cytosol | 3.1.3.11, 3.1.3.37 | k141_74_17 | -
Glucose 6-phosphate dehydrogenase | D-Glucose 6-phosphate + NADP+ ⇌ 6-phospho-D-glucono-1,5-lactone + H+ + NADPH | cytosol | 1.1.1.363, 1.1.1.49 | k141_61_207 | -
6-phosphogluconolactonase | 6-phospho-D-glucono-1,5-lactone + H2O → 6-Phospho-D-gluconate + H+ | cytosol | 3.1.1.31 | k141_18_7 or k141_58_127 or k141_58_57 or k141_61_207 | -
Phosphogluconate dehydrogenase | 6-Phospho-D-gluconate + NADP+ → CO2 + NADPH + D-Ribulose 5-phosphate | cytosol | 1.1.1.351, 1.1.1.44 | k141_61_5 | -
Ribulose 5-phosphate 3-epimerase | D-Ribulose 5-phosphate ⇌ D-Xylulose 5-phosphate | cytosol | 5.1.3.1 | k141_110_2 or k141_77_85 | -
Phosphoketolase (xylulose-5-phosphate utilizing) | Phosphate + D-Xylulose 5-phosphate → Acetyl phosphate + Glyceraldehyde 3-phosphate + H2O | cytosol | - | k141_76_14 | -
Ribose-5-phosphate isomerase | Alpha-D-Ribose 5-phosphate ⇌ D-Ribulose 5-phosphate | cytosol | 5.3.1.6 | k141_119_5 | -
Glucose 6 phosphate isomerase | D-Glucose 6-phosphate ⇌ Beta D glucose 6 phosphate | cytosol | 5.1.3.15, 5.3.1.9 | k141_101_52 | -
Beta-D-Glucose-6-phosphate NADP+ 1-oxoreductase | Beta D glucose 6 phosphate + NADP+ → 6-phospho-D-glucono-1,5-lactone + H+ + NADPH | cytosol | 1.1.1.363, 1.1.1.49 | k141_61_207 | -
PPM2_2 | 2-deoxy-alpha-D-ribose 1-phosphate → 2-Deoxy-D-ribose 5-phosphate + 2 H+ | cytosol | - | k141_119_12 | -